# Cardiolipin Biosynthesis CL(a-13:0/a-15:0/i-19:0/a-13:0) (SMP0044200, PW045104)

Organism: Homo sapiens
Category: Disease

## Description
Cardiolipin (CL) is an important component of the inner mitochondrial membrane where it constitutes about 20% of the total lipid composition. It is essential for the optimal function of numerous enzymes that are involved in mitochondrial energy metabolism. (Wikipedia) Cardiolipin biosynthesis occurs mainly in the mitochondria, but there also exists an alternative synthesis route for CDP-diacylglycerol that takes place in the endoplasmic reticulum. This second route may supplement this pathway. All membrane-localized enzymes are coloured dark green in the image. First, dihydroxyacetone phosphate (or glycerone phosphate) from glycolysis is used by the cytosolic enzyme glycerol-3-phosphate dehydrogenase [NAD(+)] to synthesize sn-glycerol 3-phosphate. Second, the mitochondrial outer membrane enzyme glycerol-3-phosphate acyltransferase esterifies an acyl-group to the sn-1 position of sn-glycerol 3-phosphate to form 1-acyl-sn-glycerol 3-phosphate (lysophosphatidic acid or LPA). Third, the enzyme 1-acyl-sn-glycerol-3-phosphate acyltransferase converts LPA into phosphatidic acid (PA or 1,2-diacyl-sn-glycerol 3-phosphate) by esterifying an acyl-group to the sn-2 position of the glycerol backbone. PA is then transferred to the inner mitochondrial membrane to continue cardiolipin synthesis. Fourth, magnesium-dependent phosphatidate cytidylyltransferase catalyzes the conversion of PA into CDP-diacylglycerol. Fifth, CDP-diacylglycerol--glycerol-3-phosphate 3-phosphatidyltransferase synthesizes phosphatidylglycerophosphate (PGP). Sixth, phosphatidylglycerophosphatase and protein-tyrosine phosphatase dephosphorylates PGP to form phosphatidylglycerol (PG). Last, cardiolipin synthase catalyzes the synthesis of cardiolipin by transferring a phosphatidyl group from a second CDP-diacylglycerol to PG. It requires a divalent metal cation cofactor. Newly synthesized cardiolipins undergo remodeling, a process carried out by the enzyme tafazzin. A mutated tafazzin gene disrupts this post-synthetic remodeling and causes Barth syndrome (BTHS), an X-linked human disease (PMID: 16973164). BTHS patients seem to lack acyl specificity and consequently, many potential cardiolipin species can exist (PMID: 16226238).

## Proteins
Phosphatidate cytidylyltransferase 2 (CDS2, O95674); Cardiolipin synthase (CRLS1, Q9UJA2); CDP-diacylglycerol--glycerol-3-phosphate 3-phosphatidyltransferase, mitochondrial (PGS1, Q32NB8); Glycerol-3-phosphate acyltransferase 1, mitochondrial (GPAM, Q9HCL2); Glycerol-3-phosphate dehydrogenase [NAD(+)], cytoplasmic (GPD1, P21695); Phosphatidylglycerophosphatase and protein-tyrosine phosphatase 1 (PTPMT1, Q8WUK0); 1-acyl-sn-glycerol-3-phosphate acyltransferase epsilon (AGPAT5, Q9NUQ2)

## Metabolites
Anteisopentadecanoyl-CoA; Anteisotridecanoyl-CoA; CDP-DG(a-13:0/a-15:0); CDP-DG(i-19:0/a-13:0); CL(a-13:0/a-15:0/i-19:0/a-13:0); Coenzyme A; Cytidine monophosphate; Cytidine triphosphate; Dihydroxyacetone phosphate; Glycerol 3-phosphate; Hydrogen Ion; LPA(a-13:0/0:0); NAD; NADH; PA(a-13:0/a-15:0); PG(a-13:0/a-15:0); PGP(a-13:0/a-15:0); Phosphate; Pyrophosphate; Water

## Reactions
1. NADH + Dihydroxyacetone phosphate + Hydrogen Ion => NAD + Glycerol 3-phosphate; enzyme: Glycerol-3-phosphate dehydrogenase [NAD(+)], cytoplasmic (GPD1)
2. Anteisotridecanoyl-CoA + Glycerol 3-phosphate => Coenzyme A + LPA(a-13:0/0:0); enzyme: Glycerol-3-phosphate acyltransferase 1, mitochondrial (GPAM)
3. Anteisopentadecanoyl-CoA + LPA(a-13:0/0:0) => Coenzyme A + PA(a-13:0/a-15:0); enzyme: 1-acyl-sn-glycerol-3-phosphate acyltransferase epsilon (AGPAT5)
4. Cytidine triphosphate + PA(a-13:0/a-15:0) => CDP-DG(a-13:0/a-15:0) + Pyrophosphate; enzyme: Phosphatidate cytidylyltransferase 2 (CDS2); EC 2.7.7.41
5. CDP-DG(a-13:0/a-15:0) + Glycerol 3-phosphate => Cytidine monophosphate + PGP(a-13:0/a-15:0); enzyme: CDP-diacylglycerol--glycerol-3-phosphate 3-phosphatidyltransferase, mitochondrial (PGS1); EC 2.7.8.5
6. Water + PGP(a-13:0/a-15:0) => PG(a-13:0/a-15:0) + Phosphate; enzyme: Phosphatidylglycerophosphatase and protein-tyrosine phosphatase 1 (PTPMT1)
7. PG(a-13:0/a-15:0) + CDP-DG(i-19:0/a-13:0) => Cytidine monophosphate + CL(a-13:0/a-15:0/i-19:0/a-13:0); enzyme: Cardiolipin synthase (CRLS1)

## Linked pathways
Glycolysis via Dihydroxyacetone phosphate

## References
PMID 16678169, PMID 21173190, PMID 22409430, PMID 18238778, PMID 16460752, PMID 24549054, PMID 7772607, PMID 14702039, PMID 17974005